One subsystem of Path2Models BMID000000142244, a genome-scale metabolic model of Bacillus amyloliquefaciens subsp. plantarum UCMB5036: 2 reactions and 3 genes.
The model assigns no subsystems; reactions are grouped by the KEGG pathway of their KEGG reaction, so a group may be only a fragment of its pathway. Arrows are two-way because the pipeline did not curate directions.

- H(+) + NADH(2-) + 1-naphthaldehyde <-> (1-naphthyl)methanol + NAD(+) in the intracellular. 1-hydroxymethylnaphthalene:NAD+ oxidoreductase (EC 1.1.1.1), encoded by BAM5036_0315 or BAM5036_0516 or BAM5036_1685.
- H(+) + NADH(2-) + 2-naphthaldehyde <-> (2-naphthyl)methanol + NAD(+) in the intracellular. (2-naphthyl)methanol:NAD+ oxidoreductase (EC 1.1.1.1, 1.1.1.90), encoded by BAM5036_0315 or BAM5036_0516 or BAM5036_1685.

Subsystem: Naphthalene degradation